Carbon metabolism - Shewanella inventionis
KEGG pathway sinv01200
Organism: Shewanella inventionis (Prokaryotes > Bacteria > other Gammaproteobacteria > Shewanella)
Genes are placed on KEGG's reference pathway by orthology. The organism may not use every step.
Class: Pathway map

Carbon metabolism is the most basic aspect of life. This map presents an overall view of central carbon metabolism, where the number of carbons is shown for each compound denoted by a circle, excluding a cofactor (CoA, CoM, THF, or THMPT) that is replaced by an asterisk. The map contains carbon utilization pathways of glycolysis (map00010), pentose phosphate pathway (map00030), and citrate cycle (map00020), and six known carbon fixation pathways (map00710 and map00720) as well as some pathways of methane metabolism (map00680). The six carbon fixation pathways are: (1) reductive pentose phosphate cycle (Calvin cycle) in plants and cyanobacteria that perform oxygenic photosynthesis, (2) reductive citrate cycle in photosynthetic green sulfur bacteria and some chemolithoautotrophs, (3) 3-hydroxypropionate bi-cycle in photosynthetic green nonsulfur bacteria, two variants of 4-hydroxybutyrate pathways in Crenarchaeota called (4) hydroxypropionate-hydroxybutyrate cycle and (5) dicarboxylate-hydroxybutyrate cycle, and (6) reductive acetyl-CoA pathway in methanogenic bacteria.

## Pentose phosphate pathway (Pentose phosphate cycle) (module M00004, complete in this genome)
1. beta-D-Glucose 6-phosphate => D-Glucono-1,5-lactone 6-phosphate. beta-D-Glucose 6-phosphate + NADP+ <=> D-Glucono-1,5-lactone 6-phosphate + NADPH + H+ (R02736, EC 1.1.1.363, 1.1.1.49). Catalysed by glucose-6-phosphate 1-dehydrogenase: zwf (K8B83_11930). Alternatively: beta-D-Glucose 6-phosphate + NAD+ <=> D-Glucono-1,5-lactone 6-phosphate + NADH + H+ (R10907, EC 1.1.1.363). Catalysed by glucose-6-phosphate 1-dehydrogenase: zwf.
2. D-Glucono-1,5-lactone 6-phosphate => 6-Phospho-D-gluconate. D-Glucono-1,5-lactone 6-phosphate + H2O <=> 6-Phospho-D-gluconate (R02035, EC 3.1.1.31). Catalysed by 6-phosphogluconolactonase: pgl (K8B83_11935).
3. 6-Phospho-D-gluconate => D-Ribulose 5-phosphate. 6-Phospho-D-gluconate + NADP+ <=> D-Ribulose 5-phosphate + CO2 + NADPH + H+ (R01528, EC 1.1.1.44). Catalysed by 6-phosphogluconate dehydrogenase: gndA (K8B83_16920). Alternatively: 6-Phospho-D-gluconate + NAD+ <=> D-Ribulose 5-phosphate + CO2 + NADH + H+ (R10221, EC 1.1.1.343). Catalysed by 6-phosphogluconate dehydrogenase: gndA.
4. D-Ribulose 5-phosphate <=> D-Xylulose 5-phosphate (R01529, EC 5.1.3.1). Catalysed by ribulose-phosphate 3-epimerase: rpe (K8B83_00025).
5. From the product of step 3: D-Ribulose 5-phosphate <=> D-Ribose 5-phosphate. D-Ribose 5-phosphate <=> D-Ribulose 5-phosphate (R01056, EC 5.3.1.6). Catalysed by ribose 5-phosphate isomerase A: rpiA (K8B83_06875).
6. D-Ribose 5-phosphate + D-Xylulose 5-phosphate <=> Sedoheptulose 7-phosphate + D-Glyceraldehyde 3-phosphate. Sedoheptulose 7-phosphate + D-Glyceraldehyde 3-phosphate <=> D-Ribose 5-phosphate + D-Xylulose 5-phosphate (R01641, EC 2.2.1.1). Catalysed by transketolase: tkt (K8B83_19645).
7. Sedoheptulose 7-phosphate + D-Glyceraldehyde 3-phosphate <=> D-Erythrose 4-phosphate + D-Fructose 6-phosphate (R08575, EC 2.2.1.2). Catalysed by transaldolase: tal (K8B83_18025).
8. D-Erythrose 4-phosphate + D-Xylulose 5-phosphate <=> D-Fructose 6-phosphate + D-Glyceraldehyde 3-phosphate. D-Fructose 6-phosphate + D-Glyceraldehyde 3-phosphate <=> D-Erythrose 4-phosphate + D-Xylulose 5-phosphate (R01067, EC 2.2.1.1). Catalysed by transketolase: tkt.
9. D-Fructose 6-phosphate <=> alpha-D-Glucose 6-phosphate. alpha-D-Glucose 6-phosphate <=> D-Fructose 6-phosphate (R13199, EC 5.3.1.9). Catalysed by glucose-6-phosphate isomerase: pgi (K8B83_18030).
10. alpha-D-Glucose 6-phosphate <=> beta-D-Glucose 6-phosphate (R02739, EC 5.3.1.9). Catalysed by glucose-6-phosphate isomerase: pgi.

## Citrate cycle (TCA cycle, Krebs cycle) (module M00009, complete in this genome)
1. Acetyl-CoA + Oxaloacetate <=> Citrate. Citrate + CoA <=> Acetyl-CoA + H2O + Oxaloacetate (R00351, EC 2.3.3.1, 2.3.3.5). Catalysed by citrate synthase: K8B83_11255; 2-methylcitrate synthase: prpC (K8B83_11750).
2. Citrate => Isocitrate. Citrate <=> cis-Aconitate + H2O (R01325, EC 4.2.1.3). Catalysed by aconitate hydratase: acnA (K8B83_17365); aconitate hydratase 2 / 2-methylisocitrate dehydratase: acnB (K8B83_04090). Then: Isocitrate <=> cis-Aconitate + H2O (R01900, EC 4.2.1.3). Catalysed by aconitate hydratase: acnA; aconitate hydratase 2 / 2-methylisocitrate dehydratase: acnB. Alternatively: Citrate <=> Isocitrate (R01324, EC 4.2.1.3). Catalysed by aconitate hydratase: acnA; aconitate hydratase 2 / 2-methylisocitrate dehydratase: acnB.
3. Isocitrate => 2-Oxoglutarate. Isocitrate + NADP+ <=> Oxalosuccinate + NADPH + H+ (R01899, EC 1.1.1.42). Catalysed by isocitrate dehydrogenase: K8B83_13945. Then: Oxalosuccinate <=> 2-Oxoglutarate + CO2 (R00268, EC 1.1.1.42). Catalysed by isocitrate dehydrogenase: K8B83_13945. Alternatively: Isocitrate + NADP+ <=> 2-Oxoglutarate + CO2 + NADPH + H+ (R00267, EC 1.1.1.42). Catalysed by isocitrate dehydrogenase: K8B83_13945. Alternatively: Isocitrate + NAD+ <=> 2-Oxoglutarate + CO2 + NADH + H+ (R00709, EC 1.1.1.41). Catalysed by isocitrate dehydrogenase (NAD+): K8B83_17150.
4. 2-Oxoglutarate + Enzyme N6-(lipoyl)lysine => [Dihydrolipoyllysine-residue succinyltransferase] S-succinyldihydrolipoyllysine. 2-Oxoglutarate + Thiamin diphosphate <=> 3-Carboxy-1-hydroxypropyl-ThPP + CO2 (R00621, EC 1.2.4.2). Catalysed by 2-oxoglutarate dehydrogenase E1 component: sucA (K8B83_11280). Then: 3-Carboxy-1-hydroxypropyl-ThPP + Enzyme N6-(lipoyl)lysine <=> [Dihydrolipoyllysine-residue succinyltransferase] S-succinyldihydrolipoyllysine + Thiamin diphosphate (R03316, EC 1.2.4.2). Catalysed by 2-oxoglutarate dehydrogenase E1 component: sucA. Alternatively: 2-Oxoglutarate + Enzyme N6-(lipoyl)lysine <=> [Dihydrolipoyllysine-residue succinyltransferase] S-succinyldihydrolipoyllysine + CO2 (R01700, EC 1.2.4.2). Catalysed by 2-oxoglutarate dehydrogenase E1 component: sucA.
5. [Dihydrolipoyllysine-residue succinyltransferase] S-succinyldihydrolipoyllysine => Succinyl-CoA + Enzyme N6-(dihydrolipoyl)lysine. Succinyl-CoA + Enzyme N6-(dihydrolipoyl)lysine <=> CoA + [Dihydrolipoyllysine-residue succinyltransferase] S-succinyldihydrolipoyllysine (R02570, EC 2.3.1.61). Catalysed by 2-oxoglutarate dehydrogenase E2 component (dihydrolipoamide succinyltransferase): odhB (K8B83_11285).
6. Enzyme N6-(dihydrolipoyl)lysine => Enzyme N6-(lipoyl)lysine. Enzyme N6-(dihydrolipoyl)lysine + NAD+ <=> Enzyme N6-(lipoyl)lysine + NADH + H+ (R07618, EC 1.8.1.4). Catalysed by dihydrolipoyl dehydrogenase: lpdA (K8B83_04070).
7. Succinyl-CoA <=> Succinate. ATP + Succinate + CoA <=> ADP + Orthophosphate + Succinyl-CoA (R00405, EC 6.2.1.5). Catalysed by succinyl-CoA synthetase alpha subunit: sucD (K8B83_11295); succinyl-CoA synthetase beta subunit: sucC (K8B83_11290).
8. Succinate <=> Fumarate. Quinone + Succinate <=> Hydroquinone + Fumarate (R02164, EC 1.3.5.1). Catalysed by succinate dehydrogenase flavoprotein subunit: sdhA (K8B83_11270); succinate dehydrogenase iron-sulfur subunit: K8B83_11275; succinate dehydrogenase cytochrome b subunit: sdhC (K8B83_11260); succinate dehydrogenase membrane anchor subunit: sdhD (K8B83_11265).
9. Fumarate <=> (S)-Malate. (S)-Malate <=> Fumarate + H2O (R01082, EC 4.2.1.2). Catalysed by fumarate hydratase, class I: K8B83_13350; fumarate hydratase, class II: aspA (K8B83_17370).
10. (S)-Malate <=> Oxaloacetate. (S)-Malate + NAD+ <=> Oxaloacetate + NADH + H+ (R00342, EC 1.1.1.37). Catalysed by malate dehydrogenase: mdh (K8B83_06040).

## Glycolysis, core module involving three-carbon compounds (module M00002, complete in this genome)
1. Glycerone phosphate <=> D-Glyceraldehyde 3-phosphate. D-Glyceraldehyde 3-phosphate <=> Glycerone phosphate (R01015, EC 5.3.1.1). Catalysed by triosephosphate isomerase (TIM): tpiA (K8B83_07555).
2. D-Glyceraldehyde 3-phosphate <=> 3-Phospho-D-glyceroyl phosphate. D-Glyceraldehyde 3-phosphate + Orthophosphate + NAD+ <=> 3-Phospho-D-glyceroyl phosphate + NADH + H+ (R01061, EC 1.2.1.12). Catalysed by glyceraldehyde 3-phosphate dehydrogenase (phosphorylating): gap (K8B83_12150), K8B83_12160.
3. 3-Phospho-D-glyceroyl phosphate <=> 3-Phospho-D-glycerate. ATP + 3-Phospho-D-glycerate <=> ADP + 3-Phospho-D-glyceroyl phosphate (R01512, EC 2.7.2.3). Catalysed by phosphoglycerate kinase: K8B83_19635.
4. 3-Phospho-D-glycerate <=> 2-Phospho-D-glycerate. 2-Phospho-D-glycerate <=> 3-Phospho-D-glycerate (R01518, EC 5.4.2.12). Catalysed by 2,3-bisphosphoglycerate-independent phosphoglycerate mutase: gpmM (K8B83_01715).
5. 2-Phospho-D-glycerate <=> Phosphoenolpyruvate. 2-Phospho-D-glycerate <=> Phosphoenolpyruvate + H2O (R00658, EC 4.2.1.11). Catalysed by enolase 1/2/3: eno (K8B83_08350).
6. Phosphoenolpyruvate => Pyruvate. ATP + Pyruvate <=> ADP + Phosphoenolpyruvate (R00200, EC 2.7.1.40). Catalysed by pyruvate kinase: pyk (K8B83_11920).

## Methylcitrate cycle (module M00982, complete in this genome)
1. Oxaloacetate + Propanoyl-CoA <=> 2-Methylcitrate. 2-Methylcitrate + CoA <=> Propanoyl-CoA + Oxaloacetate + H2O (R00931, EC 2.3.3.5). Catalysed by 2-methylcitrate synthase: prpC.
2. 2-Methylcitrate => 2-Methyl-trans-aconitate. 2-Methylcitrate <=> 2-Methyl-trans-aconitate + H2O (R11263, EC 4.2.1.117). Catalysed by 2-methylcitrate dehydratase (2-methyl-trans-aconitate forming): acnD (K8B83_11755).
3. 2-Methyl-trans-aconitate <=> (Z)-But-2-ene-1,2,3-tricarboxylate (R11264, EC 5.3.3.-). Catalysed by 2-methylaconitate isomerase: prpF (K8B83_11760).
4. (Z)-But-2-ene-1,2,3-tricarboxylate <=> (2S,3R)-3-Hydroxybutane-1,2,3-tricarboxylate. (2S,3R)-3-Hydroxybutane-1,2,3-tricarboxylate <=> (Z)-But-2-ene-1,2,3-tricarboxylate + H2O (R04425, EC 4.2.1.99). Catalysed by aconitate hydratase 2 / 2-methylisocitrate dehydratase: acnB; aconitate hydratase A / 2-methylisocitrate dehydratase: acnA.
5. (2S,3R)-3-Hydroxybutane-1,2,3-tricarboxylate <=> Succinate. (2S,3R)-3-Hydroxybutane-1,2,3-tricarboxylate <=> Pyruvate + Succinate (R00409, EC 4.1.3.30). Catalysed by isocitrate/methylisocitrate lyase: K8B83_06225, aceA (K8B83_08680); methylisocitrate lyase: prpB (K8B83_11745).
6. Succinate <=> Fumarate. Reaction R02164 (sdhA, K8B83_11275, sdhC, sdhD), as in step 8 of module M00009.
7. Fumarate <=> (S)-Malate. Reaction R01082 (K8B83_13350, aspA), as in step 9 of module M00009.
8. (S)-Malate <=> Oxaloacetate. Reaction R00342 (mdh), as in step 10 of module M00009.

## Glyoxylate cycle (module M00012, complete in this genome)
1. Acetyl-CoA + Oxaloacetate <=> Citrate. Reaction R00351 (K8B83_11255, prpC), as in step 1 of module M00009.
2. Citrate => cis-Aconitate. Reaction R01325 (acnA, acnB), as in step 2 of module M00009.
3. cis-Aconitate => Isocitrate. Reaction R01900 (acnA, acnB), as in step 2 of module M00009.
4. Isocitrate => Glyoxylate. Isocitrate <=> Succinate + Glyoxylate (R00479, EC 4.1.3.1). Catalysed by isocitrate/methylisocitrate lyase: K8B83_06225, aceA.
5. Acetyl-CoA + Glyoxylate <=> (S)-Malate. (S)-Malate + CoA <=> Acetyl-CoA + H2O + Glyoxylate (R00472, EC 2.3.3.9). Catalysed by malate synthase: K8B83_06235, aceB (K8B83_08675).
6. (S)-Malate <=> Oxaloacetate. Reaction R00342 (mdh), as in step 10 of module M00009.

## Entner-Doudoroff pathway, glucose-6P => glyceraldehyde-3P + pyruvate (module M00008, complete in this genome)
1. beta-D-Glucose 6-phosphate => D-Glucono-1,5-lactone 6-phosphate. Reaction R02736 (zwf), as in step 1 of module M00004.
2. D-Glucono-1,5-lactone 6-phosphate => 6-Phospho-D-gluconate. Reaction R02035 (pgl), as in step 2 of module M00004.
3. 6-Phospho-D-gluconate => 2-Dehydro-3-deoxy-6-phospho-D-gluconate. 6-Phospho-D-gluconate <=> 2-Dehydro-3-deoxy-6-phospho-D-gluconate + H2O (R02036, EC 4.2.1.12). Catalysed by phosphogluconate dehydratase: edd (K8B83_11940).
4. 2-Dehydro-3-deoxy-6-phospho-D-gluconate <=> D-Glyceraldehyde 3-phosphate + Pyruvate (R05605, EC 4.1.2.14). Catalysed by 2-dehydro-3-deoxyphosphogluconate aldolase / (4S)-4-hydroxy-2-oxoglutarate aldolase: K8B83_11945, K8B83_13165.

## Glycine cleavage system (module M00621, complete in this genome)
1. Glycine + Lipoylprotein <=> [Protein]-S8-aminomethyldihydrolipoyllysine + CO2 (R03425, EC 1.4.4.2). Catalysed by glycine cleavage system P protein (glycine dehydrogenase): gcvP (K8B83_06150).
2. [Protein]-S8-aminomethyldihydrolipoyllysine + Tetrahydrofolate <=> Dihydrolipoylprotein + 5,10-Methylenetetrahydrofolate + Ammonia (R04125, EC 2.1.2.10). Catalysed by glycine cleavage system T protein (aminomethyltransferase): gcvT (K8B83_06140).
3. Dihydrolipoylprotein => Lipoylprotein. Dihydrolipoylprotein + NAD+ <=> Lipoylprotein + NADH + H+ (R03815, EC 1.8.1.4). Catalysed by dihydrolipoyl dehydrogenase: lpdA.
4. From the substrate of step 2: Glycine + Tetrahydrofolate => Ammonia + 5,10-Methylenetetrahydrofolate. Glycine + Tetrahydrofolate + NAD+ <=> 5,10-Methylenetetrahydrofolate + Ammonia + CO2 + NADH + H+ (R01221, EC 1.4.1.27). Catalysed by glycine cleavage system P protein (glycine dehydrogenase): gcvP; dihydrolipoyl dehydrogenase: lpdA; glycine cleavage system T protein (aminomethyltransferase): gcvT; glycine cleavage system H protein: gcvH (K8B83_06145).

## Serine biosynthesis, glycerate-3P => serine (module M00020, complete in this genome)
1. 3-Phospho-D-glycerate => 3-Phosphonooxypyruvate. 3-Phospho-D-glycerate + NAD+ <=> 3-Phosphonooxypyruvate + NADH + H+ (R01513, EC 1.1.1.95). Catalysed by D-3-phosphoglycerate dehydrogenase / 2-oxoglutarate reductase: serA (K8B83_20425).
2. 3-Phosphonooxypyruvate => O-Phospho-L-serine. O-Phospho-L-serine + 2-Oxoglutarate <=> 3-Phosphonooxypyruvate + L-Glutamate (R04173, EC 2.6.1.52). Catalysed by phosphoserine aminotransferase: serC (K8B83_12235).
3. O-Phospho-L-serine => L-Serine. O-Phospho-L-serine + H2O <=> L-Serine + Orthophosphate (R00582, EC 3.1.3.3). Catalysed by phosphoserine phosphatase: serB (K8B83_08140).

## Cysteine biosynthesis, serine => cysteine (module M00021, complete in this genome)
1. L-Serine => O-Acetyl-L-serine. L-Serine + Acetyl-CoA <=> O-Acetyl-L-serine + CoA (R00586, EC 2.3.1.30). Catalysed by serine O-acetyltransferase: cysE (K8B83_10750).
2. O-Acetyl-L-serine + Hydrogen sulfide => L-Cysteine. O-Acetyl-L-serine + Hydrogen sulfide <=> L-Cysteine + Acetate (R00897, EC 2.5.1.47). Catalysed by cysteine synthase: cysK (K8B83_10535).

## Phosphate acetyltransferase-acetate kinase pathway, acetyl-CoA => acetate (module M00579, complete in this genome)
1. Acetyl-CoA <=> Acetyl phosphate. Acetyl-CoA + Orthophosphate <=> CoA + Acetyl phosphate (R00230, EC 2.3.1.8). Catalysed by phosphate acetyltransferase: pta (K8B83_10460).
2. Acetyl phosphate <=> Acetate. ATP + Acetate <=> ADP + Acetyl phosphate (R00315, EC 2.7.2.1). Catalysed by acetate kinase: ackA (K8B83_10465).

## Reductive pentose phosphate cycle (Calvin cycle) (module M00165, partly present)
1. CO2 + D-Ribulose 1,5-bisphosphate => 3-Phospho-D-glycerate. Reaction R00024. No gene is listed for this step.
2. 3-Phospho-D-glycerate <=> 3-Phospho-D-glyceroyl phosphate. Reaction R01512 (K8B83_19635), as in step 3 of module M00002.
3. 3-Phospho-D-glyceroyl phosphate <=> D-Glyceraldehyde 3-phosphate. Reaction R01061 (gap, K8B83_12160), as in step 2 of module M00002.
4. D-Glyceraldehyde 3-phosphate <=> Glycerone phosphate. Reaction R01015 (tpiA), as in step 1 of module M00002.
5. D-Glyceraldehyde 3-phosphate + Glycerone phosphate <=> D-Fructose 1,6-bisphosphate. D-Fructose 1,6-bisphosphate <=> Glycerone phosphate + D-Glyceraldehyde 3-phosphate (R01068, EC 4.1.2.13). Catalysed by fructose-bisphosphate aldolase, class II: fba (K8B83_19630).
6. D-Fructose 1,6-bisphosphate => D-Fructose 6-phosphate. D-Fructose 1,6-bisphosphate + H2O <=> D-Fructose 6-phosphate + Orthophosphate (R00762, EC 3.1.3.11). Catalysed by fructose-1,6-bisphosphatase I: K8B83_20610.
7. D-Fructose 6-phosphate + D-Glyceraldehyde 3-phosphate <=> D-Erythrose 4-phosphate + D-Xylulose 5-phosphate. Reaction R01067 (tkt), as in step 8 of module M00004.
8. D-Erythrose 4-phosphate + Glycerone phosphate => Sedoheptulose 1,7-bisphosphate. Sedoheptulose 1,7-bisphosphate <=> Glycerone phosphate + D-Erythrose 4-phosphate (R01829, EC 4.1.2.13). Catalysed by fructose-bisphosphate aldolase, class II: fba.
9. From the product of step 7: D-Erythrose 4-phosphate + D-Fructose 6-phosphate <=> Sedoheptulose 7-phosphate + D-Glyceraldehyde 3-phosphate. Reaction R08575 (tal), as in step 7 of module M00004.
10. From the product of step 8: Sedoheptulose 1,7-bisphosphate => Sedoheptulose 7-phosphate. Reaction R01845. No gene is listed for this step.
11. Sedoheptulose 7-phosphate + D-Glyceraldehyde 3-phosphate <=> D-Ribose 5-phosphate + D-Xylulose 5-phosphate. Reaction R01641 (tkt), as in step 6 of module M00004.
12. D-Ribose 5-phosphate <=> D-Ribulose 5-phosphate. Reaction R01056 (rpiA), as in step 5 of module M00004.
13. From the product of step 11: D-Xylulose 5-phosphate <=> D-Ribulose 5-phosphate. Reaction R01529 (rpe), as in step 4 of module M00004.
14. D-Ribulose 5-phosphate => D-Ribulose 1,5-bisphosphate. ATP + D-Ribulose 5-phosphate <=> ADP + D-Ribulose 1,5-bisphosphate (R01523, EC 2.7.1.19). Catalysed by phosphoribulokinase: K8B83_05830.

## Photorespiration (module M00532, partly present)
1. D-Ribulose 1,5-bisphosphate => 2-Phosphoglycolate + 3-Phospho-D-glycerate. Reaction R03140. No gene is listed for this step.
2. 2-Phosphoglycolate => Glycolate. Reaction R01334. No gene is listed for this step.
3. Glycolate + Oxygen => Glyoxylate + Hydrogen peroxide. Reaction R00475. No gene is listed for this step.
4. Hydrogen peroxide => Oxygen. 2 Hydrogen peroxide <=> Oxygen + 2 H2O (R00009, EC 1.11.1.6). Catalysed by catalase: katB (K8B83_20400).
5. From the product of step 3: Glyoxylate + L-Glutamate => 2-Oxoglutarate + Glycine. Glycine + 2-Oxoglutarate <=> Glyoxylate + L-Glutamate (R00372, EC 2.6.1.44). Catalysed by alanine-glyoxylate transaminase / serine-glyoxylate transaminase / serine-pyruvate transaminase: K8B83_21165.
- Alternative to step 5: Glyoxylate => Glycine. L-Alanine + Glyoxylate <=> Pyruvate + Glycine (R00369, EC 2.6.1.44). Catalysed by alanine-glyoxylate transaminase / serine-glyoxylate transaminase / serine-pyruvate transaminase: K8B83_21165.
6. Glycine => L-Serine. 5,10-Methylenetetrahydrofolate + Glycine + H2O <=> Tetrahydrofolate + L-Serine (R00945, EC 2.1.2.1). Catalysed by glycine hydroxymethyltransferase: K8B83_08255.
7. L-Serine + Glyoxylate <=> Hydroxypyruvate + Glycine (R00588, EC 2.6.1.45). Catalysed by alanine-glyoxylate transaminase / serine-glyoxylate transaminase / serine-pyruvate transaminase: K8B83_21165.
8. Hydroxypyruvate => D-Glycerate. D-Glycerate + NAD+ <=> Hydroxypyruvate + NADH + H+ (R01388, EC 1.1.1.29). Catalysed by glycerate dehydrogenase: K8B83_19015.
9. D-Glycerate => 3-Phospho-D-glycerate. Reaction R01514. No gene is listed for this step.
10. From the product of step 7: Glycine => Ammonia. Reaction R01221 (gcvP, lpdA, gcvT, gcvH), as in step 4 of module M00621.

## C4-dicarboxylic acid cycle, phosphoenolpyruvate carboxykinase type (module M00170, partly present)
1. Phosphoenolpyruvate => Oxaloacetate. Orthophosphate + Oxaloacetate <=> H2O + Phosphoenolpyruvate + CO2 (R00345, EC 4.1.1.31). Catalysed by phosphoenolpyruvate carboxylase: ppc (K8B83_03200).
2. Oxaloacetate <=> L-Aspartate. Reaction R00355. No gene is listed for this step.
3. L-Aspartate <=> Oxaloacetate. Reaction R00355. No gene is listed for this step.
4. Oxaloacetate => Phosphoenolpyruvate. ATP + Oxaloacetate <=> ADP + Phosphoenolpyruvate + CO2 (R00341, EC 4.1.1.49). Catalysed by phosphoenolpyruvate carboxykinase (ATP): K8B83_02660.

## Further reactions
- 3-Hydroxypropionyl-CoA => Propenoyl-CoA. 3-Hydroxypropionyl-CoA <=> Propenoyl-CoA + H2O (R03045, EC 4.2.1.17). Catalysed by 3-hydroxyacyl-CoA dehydrogenase / enoyl-CoA hydratase / 3-hydroxybutyryl-CoA epimerase: fadJ (K8B83_16585); 3-hydroxyacyl-CoA dehydrogenase / enoyl-CoA hydratase / 3-hydroxybutyryl-CoA epimerase / enoyl-CoA isomerase: fadB (K8B83_02245).
- Crotonoyl-CoA <=> (S)-3-Hydroxybutanoyl-CoA. (S)-3-Hydroxybutanoyl-CoA <=> Crotonoyl-CoA + H2O (R03026, EC 4.2.1.17). Catalysed by 3-hydroxyacyl-CoA dehydrogenase / enoyl-CoA hydratase / 3-hydroxybutyryl-CoA epimerase: fadJ; 3-hydroxyacyl-CoA dehydrogenase / enoyl-CoA hydratase / 3-hydroxybutyryl-CoA epimerase / enoyl-CoA isomerase: fadB.
- (S)-3-Hydroxybutanoyl-CoA <=> Acetoacetyl-CoA. (S)-3-Hydroxybutanoyl-CoA + NAD+ <=> Acetoacetyl-CoA + NADH + H+ (R01975, EC 1.1.1.35). Catalysed by 3-hydroxyacyl-CoA dehydrogenase / enoyl-CoA hydratase / 3-hydroxybutyryl-CoA epimerase: fadJ; 3-hydroxyacyl-CoA dehydrogenase / enoyl-CoA hydratase / 3-hydroxybutyryl-CoA epimerase / enoyl-CoA isomerase: fadB.
- Acetoacetyl-CoA <=> Acetyl-CoA. 2 Acetyl-CoA <=> CoA + Acetoacetyl-CoA (R00238, EC 2.3.1.16, 2.3.1.9). Catalysed by acetyl-CoA C-acetyltransferase: K8B83_09845, K8B83_12560.
- Pyruvate => Phosphoenolpyruvate. ATP + Pyruvate + H2O <=> AMP + Phosphoenolpyruvate + Orthophosphate (R00199, EC 2.7.9.2). Catalysed by pyruvate, water dikinase: ppsA (K8B83_11505).
- (S)-Malate <=> Pyruvate. (S)-Malate + NAD+ <=> Pyruvate + CO2 + NADH + H+ (R00214, EC 1.1.1.38). Catalysed by malate dehydrogenase (oxaloacetate-decarboxylating): K8B83_06795.
- Acetate => Acetyl-CoA. ATP + Acetate + CoA <=> AMP + Diphosphate + Acetyl-CoA (R00235, EC 6.2.1.1). Catalysed by acetyl-CoA synthetase: acs (K8B83_15475).
- 10-Formyltetrahydrofolate => 5,10-Methenyltetrahydrofolate. 5,10-Methenyltetrahydrofolate + H2O <=> 10-Formyltetrahydrofolate + H+ (R01655, EC 3.5.4.9). Catalysed by methylenetetrahydrofolate dehydrogenase (NADP+) / methenyltetrahydrofolate cyclohydrolase: folD (K8B83_16070).
- 5,10-Methenyltetrahydrofolate => 5,10-Methylenetetrahydrofolate. 5,10-Methylenetetrahydrofolate + NADP+ <=> 5,10-Methenyltetrahydrofolate + NADPH (R01220, EC 1.5.1.5). Catalysed by methylenetetrahydrofolate dehydrogenase (NADP+) / methenyltetrahydrofolate cyclohydrolase: folD.
- 5,10-Methylenetetrahydrofolate => 5-Methyltetrahydrofolate. 5-Methyltetrahydrofolate + NAD+ <=> 5,10-Methylenetetrahydrofolate + NADH + H+ (R07168, EC 1.5.1.54). Catalysed by methylenetetrahydrofolate reductase (NADH): metF (K8B83_05070).
- 3-Oxopropanoate => Acetyl-CoA. 3-Oxopropanoate + CoA + NAD+ <=> Acetyl-CoA + CO2 + NADH + H+ (R00705, EC 1.2.1.18, 1.2.1.27). Catalysed by malonate-semialdehyde dehydrogenase (acetylating) / methylmalonate-semialdehyde dehydrogenase: K8B83_09850, K8B83_18645.
- 3-Oxopropanoate => Acetyl-CoA. 3-Oxopropanoate + CoA + NADP+ <=> Acetyl-CoA + CO2 + NADPH + H+ (R00706, EC 1.2.1.18). Catalysed by malonate-semialdehyde dehydrogenase (acetylating) / methylmalonate-semialdehyde dehydrogenase: K8B83_09850, K8B83_18645.
- 2-Dehydro-3-deoxy-D-gluconate => 2-Dehydro-3-deoxy-6-phospho-D-gluconate. ATP + 2-Dehydro-3-deoxy-D-gluconate <=> ADP + 2-Dehydro-3-deoxy-6-phospho-D-gluconate (R01541, EC 2.7.1.45). Catalysed by 2-dehydro-3-deoxygluconokinase: K8B83_13160.
- (S)-Malate <=> Pyruvate + CO2. (S)-Malate + NADP+ <=> Pyruvate + CO2 + NADPH + H+ (R00216, EC 1.1.1.40). Catalysed by malate dehydrogenase (oxaloacetate-decarboxylating)(NADP+): K8B83_04150.
- D-Ribose 5-phosphate <=> 5-Phospho-alpha-D-ribose 1-diphosphate. ATP + D-Ribose 5-phosphate <=> AMP + 5-Phospho-alpha-D-ribose 1-diphosphate (R01049, EC 2.7.6.1). Catalysed by ribose-phosphate pyrophosphokinase: K8B83_19290.
- Pyruvate => Acetyl-CoA. Pyruvate + CoA + NAD+ <=> Acetyl-CoA + CO2 + NADH + H+ (R00209, EC 1.2.1.104). Catalysed by pyruvate dehydrogenase E1 component: aceE (K8B83_04060); dihydrolipoyl dehydrogenase: lpdA; pyruvate dehydrogenase E2 component (dihydrolipoyllysine-residue acetyltransferase): aceF (K8B83_04065).
- Crotonoyl-CoA => Butanoyl-CoA. Butanoyl-CoA + NAD+ <=> Crotonoyl-CoA + NADH + H+ (R01171, EC 1.3.1.44). Catalysed by enoyl-[acyl-carrier protein] reductase / trans-2-enoyl-CoA reductase (NAD+): K8B83_16000.
- 2-Oxoglutarate => Succinyl-CoA. 2-Oxoglutarate + CoA + NAD+ <=> Succinyl-CoA + CO2 + NADH + H+ (R08549, EC 1.2.1.105). Catalysed by 2-oxoglutarate dehydrogenase E1 component: sucA; dihydrolipoyl dehydrogenase: lpdA; 2-oxoglutarate dehydrogenase E2 component (dihydrolipoamide succinyltransferase): odhB.
- alpha-D-Glucose 6-phosphate <=> beta-D-Fructose 6-phosphate (R02740, EC 5.3.1.9). Catalysed by glucose-6-phosphate isomerase: pgi.
- L-Serine => Ammonia + Pyruvate. L-Serine <=> Pyruvate + Ammonia (R00220, EC 4.3.1.17, 4.3.1.19). Catalysed by L-serine dehydratase: K8B83_11150; threonine dehydratase: ilvA (K8B83_21170).
- Formate => CO2. Formate + NAD+ <=> H+ + CO2 + NADH (R00519, EC 1.17.1.9). Catalysed by formate dehydrogenase major subunit: K8B83_02480; formate dehydrogenase iron-sulfur subunit: fdh3B (K8B83_02485); formate dehydrogenase subunit gamma: K8B83_02490.
- Formaldehyde => Formate. S-Formylglutathione + H2O <=> Formate + Glutathione (R00527, EC 3.1.2.12). Catalysed by S-formylglutathione hydrolase: fghA (K8B83_02140).
- Formaldehyde => Formate. S-(Hydroxymethyl)glutathione + NAD+ <=> S-Formylglutathione + NADH + H+ (R06983, EC 1.1.1.284). Catalysed by S-(hydroxymethyl)glutathione dehydrogenase / alcohol dehydrogenase: K8B83_02145.

## Modules complete in this genome
- Serine biosynthesis, glycerate-3P => serine (M00020)
- Cysteine biosynthesis, serine => cysteine (M00021)
- Citrate cycle, first carbon oxidation, oxaloacetate => 2-oxoglutarate (M00010)
- Citrate cycle, second carbon oxidation, 2-oxoglutarate => oxaloacetate (M00011)
- Glyoxylate cycle (M00012)
- Glycolysis, core module involving three-carbon compounds (M00002)
- Pentose phosphate pathway (Pentose phosphate cycle) (M00004)
- PRPP biosynthesis, ribose-5P => PRPP (M00005)
- Pentose phosphate pathway, oxidative phase, glucose-6P => ribulose-5P (M00006)
- Pentose phosphate pathway, non-oxidative phase, fructose-6P => ribose-5P (M00007)
- Entner-Doudoroff pathway, glucose-6P => glyceraldehyde-3P + pyruvate (M00008)
- Citrate cycle (TCA cycle, Krebs cycle) (M00009)
- Glycine cleavage system (M00621)
- Phosphate acetyltransferase-acetate kinase pathway, acetyl-CoA => acetate (M00579)
- CAM (Crassulacean acid metabolism), dark (M00168)
- Pyruvate oxidation, pyruvate => acetyl-CoA (M00307)
- Methylcitrate cycle (M00982)
